1262848.0 (lanl/friendlyNets): Histidine metabolism
Organism: Clostridium sp. CAG:964
10 reactions and 11 genes.
The model file names no subsystems; reactions are grouped by the subsystem or pathway that their identifiers have in BiGG, VMH, KEGG or MetaCyc, so a group may be only a fragment of its pathway.

reaction | equation | compartment | EC | gene rule | PMID
5-Amino-2-oxopentanoate:2-oxoglutarate aminotransferase | L-histidinol-phosphate + 2-Oxoglutarate <=> imidazole acetol-phosphate + L-Glutamate | cytosol | 2.6.1.9 | CDC80979.1 | -
1-(5-phospho-D-ribosyl)-ATP:diphosphate phospho-alpha-D-ribosyl-transferase | ATP + PRPP => Phosphoribosyl-ATP + PPi + H+ | cytosol | 2.4.2.17 | CDC80965.1 or CDC80974.1 | -
Phosphoribosyl-ATP pyrophosphohydrolase | H2O + Phosphoribosyl-ATP => PPi + 2 H+ + Phosphoribosyl-AMP | cytosol | 3.6.1.31 | CDC80984.1 | -
1-(5-phospho-D-ribosyl)-AMP 1,6-hydrolase | Phosphoribosyl-AMP + H2O <=> phosphoribosylformiminoaicar-phosphate | cytosol | 3.5.4.19 | CDC80982.1 | -
N-(5'-Phospho-D-ribosylformimino)-5-amino-1- (5''-phospho-D-ribosyl)-4-imidazolecarboxamide ketol-isomerase | H+ + phosphoribosylformiminoaicar-phosphate <=> phosphoribulosylformimino-AICAR-phosphate | cytosol | 5.3.1.16 | CDC80981.1 | -
Imidazole-glycerol-3-phosphate synthase | L-Glutamine + phosphoribulosylformimino-AICAR-phosphate => D-erythro-imidazol-glycerol-phosphate + L-Glutamate + 2 H+ + AICAR | cytosol | 2.4.2.-, 4.1.3.-, 4.3.2.10 | CDC80202.1 or CDC80206.1 | -
D-erythro-1-(Imidazol-4-yl)glycerol 3-phosphate hydro-lyase | D-erythro-imidazol-glycerol-phosphate => H2O + imidazole acetol-phosphate | cytosol | 4.2.1.19 | CDC80980.1 | -
L-Histidinol-phosphate phosphohydrolase | H2O + L-histidinol-phosphate => L-Histidinol + Phosphate | cytosol | 3.1.3.15 | CDC81957.1 | -
L-Histidinol:NAD+ oxidoreductase | NAD + L-Histidinol <=> L-Histidinal + NADH + H+ | cytosol | 1.1.1.23 | CDC80976.1 | -
L-Histidinal:NAD+ oxidoreductase | H2O + NAD + L-Histidinal => L-Histidine + NADH + 2 H+ | cytosol | 1.1.1.23 | CDC80976.1 | -